1382922.3 (emmamglass/PATHGENN): Citrate cycle (TCA cycle)
Organism: Helicobacter pylori oki128
7 reactions and 8 genes.
The model file names no subsystems; reactions are grouped by the subsystem or pathway that their identifiers have in BiGG, VMH, KEGG or MetaCyc, so a group may be only a fragment of its pathway.
Gene identifiers with a prefix, such as hpyd:HPOKI128_06085, appear to be sequence matches in KEGG and can belong to other species.

1. Citrate Synthase, EC 2.3.3.1, 2.3.3.16, 2.3.3.3
   Oxaloacetate + H2O + Acetyl-CoA -> Citrate + CoA + H+  (cytosol)
   Genes: hpyd:HPOKI128_06085

2. Aconitate Hydratase, EC 4.2.1.3, 4.2.1.4
   Citrate <-> H2O + cis-Aconitate  (cytosol)
   Genes: hpyd:HPOKI128_03720

3. Aconitate Hydratase, Cytoplasmic, Putative / Citrate Hydro-Lyase/Aconitase, Putative, EC 4.2.1.3
   cis-Aconitate + H2O <-> Isocitrate  (cytosol)
   Genes: hpyd:HPOKI128_03720

4. Isocitrate:Nadp+ Oxidoreductase, EC 1.1.1.42
   NADP + Isocitrate <-> NADPH + H+ + Oxalosuccinate  (cytosol)
   Genes: hpyd:HPOKI128_06090

5. IDH (ambiguous), EC 1.1.1.42, 4.1.1.-
   Oxalosuccinate + H+ -> CO2 + 2-Oxoglutarate  (cytosol)
   Genes: hpyd:HPOKI128_06090

6. Fumarate Hydratase, EC 4.2.1.2
   L-Malate <-> H2O + Fumarate  (cytosol)
   Genes: hpyd:HPOKI128_07270

7. Complex_II, EC 1.3.5.1
   Succinate + Q <-> QH2 + Fumarate  (cytosol)
   Genes: hhe:HH_1813 or hef:HPF16_0197 or hpyd:HPOKI128_01055 or hhr:HPSH417_00965